Valine, leucine and isoleucine biosynthesis - Edwardsiella sp. EA181011
KEGG pathway edw00290
Organism: Edwardsiella sp. EA181011 (Prokaryotes > Bacteria > Enterobacteria > Edwardsiella)
Genes are placed on KEGG's reference pathway by orthology. The organism may not use every step.
Only part of this genome's gene assignments is listed here.
Class: Metabolism > Amino acid metabolism

Valine/isoleucine biosynthesis, pyruvate => valine / 2-oxobutanoate => isoleucine (module M00019, complete in this genome):
1) Pyruvate => (S)-2-Acetolactate. (S)-2-Acetolactate + CO2 <=> 2 Pyruvate (R00226, EC 2.2.1.6). Catalysed by acetolactate synthase I/II/III large subunit: QY76_02415, QY76_17160; acetolactate synthase I/III small subunit: ilvH (QY76_17155); acetolactate synthase II small subunit: ilvM (QY76_02410).
2) (S)-2-Acetolactate <=> 3-Hydroxy-3-methyl-2-oxobutanoic acid (R05071, EC 1.1.1.86). Catalysed by ketol-acid reductoisomerase: QY76_02385.
3) 3-Hydroxy-3-methyl-2-oxobutanoic acid <=> (R)-2,3-Dihydroxy-3-methylbutanoate. (R)-2,3-Dihydroxy-3-methylbutanoate + NADP+ <=> 3-Hydroxy-3-methyl-2-oxobutanoic acid + NADPH + H+ (R04440, EC 1.1.1.86). Catalysed by ketol-acid reductoisomerase: QY76_02385.
Alternative to steps 2-3: (S)-2-Acetolactate => (R)-2,3-Dihydroxy-3-methylbutanoate. (R)-2,3-Dihydroxy-3-methylbutanoate + NADP+ <=> (S)-2-Acetolactate + NADPH + H+ (R04439, EC 1.1.1.86). Catalysed by ketol-acid reductoisomerase: QY76_02385.
4) (R)-2,3-Dihydroxy-3-methylbutanoate => 3-Methyl-2-oxobutanoic acid. (R)-2,3-Dihydroxy-3-methylbutanoate <=> 3-Methyl-2-oxobutanoic acid + H2O (R04441, EC 4.2.1.9). Catalysed by dihydroxy-acid dehydratase: QY76_02400.
5) 3-Methyl-2-oxobutanoic acid => L-Valine. L-Valine + 2-Oxoglutarate <=> 3-Methyl-2-oxobutanoic acid + L-Glutamate (R01214, EC 2.6.1.42). Catalysed by branched-chain amino acid aminotransferase: QY76_02405.
6) New starting compound: 2-Oxobutanoate => (S)-2-Aceto-2-hydroxybutanoate. Pyruvate + 2-Oxobutanoate <=> (S)-2-Aceto-2-hydroxybutanoate + CO2 (R08648, EC 2.2.1.6). Catalysed by acetolactate synthase I/II/III large subunit: QY76_02415, QY76_17160; acetolactate synthase I/III small subunit: ilvH; acetolactate synthase II small subunit: ilvM.
7) (S)-2-Aceto-2-hydroxybutanoate <=> (R)-3-Hydroxy-3-methyl-2-oxopentanoate (R05069, EC 1.1.1.86). Catalysed by ketol-acid reductoisomerase: QY76_02385.
8) (R)-3-Hydroxy-3-methyl-2-oxopentanoate <=> (R)-2,3-Dihydroxy-3-methylpentanoate. (R)-2,3-Dihydroxy-3-methylpentanoate + NADP+ <=> (R)-3-Hydroxy-3-methyl-2-oxopentanoate + NADPH + H+ (R05068, EC 1.1.1.86). Catalysed by ketol-acid reductoisomerase: QY76_02385.
9) (R)-2,3-Dihydroxy-3-methylpentanoate => (S)-3-Methyl-2-oxopentanoic acid. (R)-2,3-Dihydroxy-3-methylpentanoate <=> (S)-3-Methyl-2-oxopentanoic acid + H2O (R05070, EC 4.2.1.9). Catalysed by dihydroxy-acid dehydratase: QY76_02400.
10) (S)-3-Methyl-2-oxopentanoic acid => L-Isoleucine. L-Isoleucine + 2-Oxoglutarate <=> (S)-3-Methyl-2-oxopentanoic acid + L-Glutamate (R02199, EC 2.6.1.42). Catalysed by branched-chain amino acid aminotransferase: QY76_02405.

Leucine biosynthesis, 2-oxoisovalerate => 2-oxoisocaproate (module M00432, complete in this genome):
1) 3-Methyl-2-oxobutanoic acid + Acetyl-CoA => alpha-Isopropylmalate. alpha-Isopropylmalate + CoA <=> Acetyl-CoA + 3-Methyl-2-oxobutanoic acid + H2O (R01213, EC 2.3.3.13). Catalysed by 2-isopropylmalate synthase: QY76_17175.
2) alpha-Isopropylmalate <=> (2R,3S)-3-Isopropylmalate. alpha-Isopropylmalate <=> 2-Isopropylmaleate + H2O (R03968, EC 4.2.1.33). Catalysed by 3-isopropylmalate/(R)-2-methylmalate dehydratase large subunit: QY76_10355, QY76_17185; 3-isopropylmalate/(R)-2-methylmalate dehydratase small subunit: QY76_10350, leuD (QY76_17190). Then: (2R,3S)-3-Isopropylmalate <=> 2-Isopropylmaleate + H2O (R04001, EC 4.2.1.33). Catalysed by 3-isopropylmalate/(R)-2-methylmalate dehydratase large subunit: QY76_10355, QY76_17185; 3-isopropylmalate/(R)-2-methylmalate dehydratase small subunit: QY76_10350, leuD.
3) (2R,3S)-3-Isopropylmalate => 4-Methyl-2-oxopentanoate. (2R,3S)-3-Isopropylmalate + NAD+ <=> (2S)-2-Isopropyl-3-oxosuccinate + NADH + H+ (R04426, EC 1.1.1.85). Catalysed by 3-isopropylmalate dehydrogenase: QY76_17180. Then: 4-Methyl-2-oxopentanoate + CO2 <=> (2S)-2-Isopropyl-3-oxosuccinate (R01652). Non-enzymatic.

Isoleucine biosynthesis, pyruvate => 2-oxobutanoate (module M00535, partly present):
1) Pyruvate => (R)-2-Methylmalate. Reaction R07399.
2) (R)-2-Methylmalate => 2-Methylmaleate. (R)-2-Methylmalate <=> 2-Methylmaleate + H2O (R03896, EC 4.2.1.35). Catalysed by 3-isopropylmalate/(R)-2-methylmalate dehydratase large subunit: QY76_10355, QY76_17185; 3-isopropylmalate/(R)-2-methylmalate dehydratase small subunit: QY76_10350, leuD.
3) 2-Methylmaleate => D-erythro-3-Methylmalate. 2-Methylmaleate + H2O <=> D-erythro-3-Methylmalate (R03898, EC 4.2.1.35). Catalysed by 3-isopropylmalate/(R)-2-methylmalate dehydratase large subunit: QY76_10355, QY76_17185; 3-isopropylmalate/(R)-2-methylmalate dehydratase small subunit: QY76_10350, leuD.
4) D-erythro-3-Methylmalate => 2-Oxobutanoate. 2-Oxobutanoate + CO2 + NADH + H+ <=> D-erythro-3-Methylmalate + NAD+ (R00994, EC 1.1.1.85). Catalysed by 3-isopropylmalate dehydrogenase: QY76_17180.

Further reactions:
L-Threonine => 2-Oxobutanoate. L-Threonine <=> 2-Oxobutanoate + Ammonia (R00996, EC 4.3.1.19). Catalysed by threonine dehydratase: QY76_02395, QY76_15715.
3-Methyl-2-oxobutanoic acid <=> L-Valine. L-Valine + Pyruvate <=> 3-Methyl-2-oxobutanoic acid + L-Alanine (R01215, EC 2.6.1.66). Catalysed by valine--pyruvate aminotransferase: avtA (QY76_02725); alanine-synthesizing transaminase: QY76_08410.
L-Leucine <=> 4-Methyl-2-oxopentanoate. L-Leucine + 2-Oxoglutarate <=> 4-Methyl-2-oxopentanoate + L-Glutamate (R01090, EC 2.6.1.42). Catalysed by branched-chain amino acid aminotransferase: QY76_02405.

Modules complete in this genome:
Valine/isoleucine biosynthesis, pyruvate => valine / 2-oxobutanoate => isoleucine (M00019)
Isoleucine biosynthesis, threonine => 2-oxobutanoate => isoleucine (M00570)
Leucine biosynthesis, 2-oxoisovalerate => 2-oxoisocaproate (M00432)
